Pyrimidine metabolism in an organism or community that the file does not name
Subsystem of SRR9206447.asm1 (Gibbons-Lab/2021_microbiome_course_data), a genome-scale metabolic model of an organism or community that the file does not name. It holds 20 reactions and 7 genes.
The model file names no subsystems; reactions are grouped by the subsystem or pathway that their identifiers have in BiGG, VMH, KEGG or MetaCyc, so a group may be only a fragment of its pathway.

1. DATP:cytidine 5'-phosphotransferase (DATCY), EC 2.7.1.48
   Cytidine + DATP → CMP + DADP + H+  (cytosol)
   Genes: k141_16_12
   KEGG R01548; MetaNetX MNXR97172

2. DATP:uridine 5'-phosphotransferase (DATUP), EC 2.7.1.48
   DATP + Uridine → DADP + H+ + UMP  (cytosol)
   Genes: k141_16_12
   KEGG R01549; MetaNetX MNXR97177

3. DCMP deaminase (DCMPDA), EC 3.5.4.12
   DCMP + H2O + H+ → DUMP + Ammonium  (cytosol)
   Genes: k141_13_77 or k141_20_38
   Rhea 22924, 22925; KEGG R01663; MetaNetX MNXR97185

4. DGTP:cytidine 5'-phosphotransferase (DGTCY), EC 2.7.1.48
   Cytidine + DGTP → CMP + DGDP + H+  (cytosol)
   Genes: k141_16_12
   KEGG R02091; MetaNetX MNXR97326

5. DGTP:uridine 5'-phosphotransferase (DGTUP), EC 2.7.1.48
   DGTP + Uridine → DGDP + H+ + UMP  (cytosol)
   Genes: k141_16_12
   KEGG R01880; MetaNetX MNXR97351

6. Dihydropyrimidinase (DHPD), EC 3.5.2.2
   5,6-dihydrouracil + H2O → N-Carbamoyl-beta-alanine + H+  (cytosol)
   Rhea 16121, 16122; KEGG R02269; MetaNetX MNXR97432

7. Beta-ureidopropionase (BUPN), EC 3.5.1.6
   N-Carbamoyl-beta-alanine + H2O + 2 H+ → Beta-Alanine + CO2 + Ammonium  (cytosol)
   Genes: k141_24_142
   Rhea 11184, 11185; KEGG R00905; MetaNetX MNXR96347

8. DTTP:cytidine 5'-phosphotransferase (DTTGY), EC 2.7.1.48
   Cytidine + DTTP → CMP + DTDP + H+  (cytosol)
   Genes: k141_16_12
   KEGG R02096; MetaNetX MNXR97808

9. DTTP:uridine 5'-phosphotransferase (DTTUP), EC 2.7.1.48
   DTTP + Uridine → DTDP + H+ + UMP  (cytosol)
   Genes: k141_16_12
   KEGG R02097; MetaNetX MNXR97811

10. RNTR3_2
   CTP + Reduced FMN → DCTP + FMN C17H19N4O9P + H2O  (cytosol)
   Genes: k141_123_39

11. DCTP:cytidine 5'-phosphotransferase (DCTCP), EC 2.7.1.48
   Cytidine + DCTP → CMP + DCDP + H+  (cytosol)
   Genes: k141_16_12
   KEGG R02371; MetaNetX MNXR97200

12. DCTP:uridine 5'-phosphotransferase (DCTUP), EC 2.7.1.48
   DCTP + Uridine → DCDP + H+ + UMP  (cytosol)
   Genes: k141_16_12
   KEGG R02327; MetaNetX MNXR97206

13. RNTR4_2
   Reduced FMN + UTP → DUTP + FMN C17H19N4O9P + H2O  (cytosol)
   Genes: k141_123_39

14. DUTP:cytidine 5'-phosphotransferase (DUTCP), EC 2.7.1.48
   Cytidine + DUTP ⇌ CMP + DUDP + H+  (cytosol)
   Genes: k141_16_12
   KEGG R02372; MetaNetX MNXR97821

15. DUTP:uridine 5'-phosphotransferase (DUTUP), EC 2.7.1.48
   DUTP + Uridine → DUDP + H+ + UMP  (cytosol)
   Genes: k141_16_12
   KEGG R02332; MetaNetX MNXR97823

16. UTP:cytidine 5'-phosphotransferase (UTCY), EC 2.7.1.48
   Cytidine + UTP → CMP + H+ + UDP  (cytosol)
   Genes: k141_16_12
   KEGG R00516; MetaNetX MNXR105173

17. UTP:uridine 5'-phosphotransferase (UTUP), EC 2.7.1.48
   Uridine + UTP → H+ + UDP + UMP  (cytosol)
   Genes: k141_16_12
   KEGG R00967; MetaNetX MNXR105177

18. ITP:cytidine 5'-phosphotransferase (ITCY), EC 2.7.1.48
   Cytidine + ITP → CMP + H+ + IDP  (cytosol)
   Genes: k141_16_12 or k141_86_80
   KEGG R00962; MetaNetX MNXR100885

19. Pyruvate kinase(5) (PYK5), EC 2.7.1.40
   H+ + IDP + Phosphoenolpyruvate → ITP + Pyruvate  (cytosol)
   Genes: k141_94_83
   KEGG R00724; MetaNetX MNXR103374

20. Uridine kinase (ITP:Uridine) (URIK3), EC 2.7.1.48
   ITP + Uridine → H+ + IDP + UMP  (cytosol)
   Genes: k141_16_12 or k141_86_80
   KEGG R00970; MetaNetX MNXR105164

Genes: k141_24_142, k141_16_12, k141_13_77, k141_20_38, k141_86_80, k141_94_83, k141_123_39